One subsystem of AGORA2 Enterococcus faecalis SF1592, a genome-scale metabolic model of Enterococcus faecalis SF1592, version 2.01: 155 reactions and 22 genes.

reaction | equation | compartment | EC | gene rule | PMID
14-methyl-hexa-decanoyl-ACP[acyl-carrier-protein] transferase | 14-methyl-hexa-decanoyl-ACP + CoA ⇌ acyl carrier protein + fa12coa,Anteiso-C17:0 CoA Anteisoheptadecanoyl-CoA | cytosol | 2.3.1.180 | UCY_RS17660 | -
2-methylbutanoyl-CoA[acyl-carrier-protein] transferase | 2-methylbutanoyl-CoA(4-) + acyl carrier protein ⇌ 2-methylbutanoyl-ACP,2-methylbutyryl-ACP + CoA | cytosol | 2.3.1.180 | UCY_RS17660 | -
12-methyl-tetra-decanoyl-ACP[acyl-carrier-protein] transferase | 12-methyl-tetra-decanoyl-ACP + CoA ⇌ acyl carrier protein + fa4coa,Anteiso-C15:0 CoA Anteisopentadecanoyl-CoA | cytosol | 2.3.1.180 | UCY_RS17660 | -
2-methylpropionyl-CoA[acyl-carrier-protein] transferase | acyl carrier protein + isobutyryl-CoA(4-) ⇌ 2-methylpropionyl-ACP,isobutyryl-ACP + CoA | cytosol | 2.3.1.180 | UCY_RS17660 | -
14-methyl-pentadecanoyl-ACP[acyl-carrier-protein] transferase | 14-methyl-pentadecanoyl-ACP + CoA ⇌ acyl carrier protein + fa6coa,Iso-C16:0 CoA Isohexadecanoyl-CoA | cytosol | 2.3.1.180 | UCY_RS17660 | -
15-methyl-hexa-decanoyl-ACP[acyl-carrier-protein] transferase | 15-methyl-hexa-decanoyl-ACP + CoA ⇌ acyl carrier protein + fa11coa, Iso-C17:0 CoA Isoheptadecanoyl-CoA | cytosol | 2.3.1.180 | UCY_RS17660 | -
13-methyl-tetra-decanoyl-ACP[acyl-carrier-protein] transferase | 13-methyl-tetra-decanoyl-ACP + CoA ⇌ acyl carrier protein + fa3coa,Iso-C15:0 CoA Isopentadecanoyl-CoA | cytosol | 2.3.1.180 | UCY_RS17660 | -
12-methyl-tridecanoyl-ACP[acyl-carrier-protein] transferase | 12-methyl-tridecanoyl-ACP + CoA ⇌ acyl carrier protein + fa1coa,Iso-C14:0 CoA Isotetradecanoyl-CoA | cytosol | 2.3.1.180 | UCY_RS17660 | -
3-methylbutanoyl-CoA[acyl-carrier-protein] transferase | acyl carrier protein + Isovaleryl-CoA ⇌ 3-methylbutanoyl-ACP,isovaleryl-ACP + CoA | cytosol | 2.3.1.180 | UCY_RS17660 | -
hexadecanoyl-ACP[acyl-carrier-protein] transferase | CoA + Palmitoyl-ACP (n-C16:0ACP) ⇌ acyl carrier protein + Palmitoyl-CoA (n-C16:0CoA) | cytosol | 2.3.1.180 | UCY_RS17660 | -
stearyl-ACP[acyl-carrier-protein] transferase | CoA + Octadecanoyl-ACP (n-C18:0ACP) ⇌ acyl carrier protein + Stearoyl-CoA (n-C18:0CoA) | cytosol | 2.3.1.180 | UCY_RS17660 | -
tetradecanoyl-ACP[acyl-carrier-protein] transferase | CoA + Myristoyl-ACP (n-C14:0ACP) ⇌ acyl carrier protein + Tetradecanoyl-CoA (n-C14:0CoA) | cytosol | 2.3.1.180 | UCY_RS17660 | -
myristoyl-1-acylglycerol-3-phosphate O-acyltransferase | 1-tetradecanoyl-sn-glycerol 3-phosphate + Tetradecanoyl-CoA (n-C14:0CoA) → CoA + 1,2-ditetradecanoyl-sn-glycerol 3-phosphate | cytosol | 2.3.1.51 | UCY_RS17040 | -
CDP-diacylglycerol synthetase (n-C14:0) | CTP + H+ + 1,2-ditetradecanoyl-sn-glycerol 3-phosphate → CDP-1,2-ditetradecanoylglycerol + Diphosphate | cytosol | 2.7.7.41 | UCY_RS16020 | -
Phosphatidylglycerol synthase (n-C14:0) | CDP-1,2-ditetradecanoylglycerol + Glycerol 3-phosphate → CMP + H+ + Phosphatidylglycerophosphate (ditetradecanoyl, n-C14:0) | cytosol | 2.7.8.5 | UCY_RS19240 | -
stearoyl-1-acylglycerol-3-phosphate O-acyltransferase | 1-octadecanoyl-sn-glycerol 3-phosphate + Stearoyl-CoA (n-C18:0CoA) → CoA + 1,2-dioctadecanoyl-sn-glycerol 3-phosphate | cytosol | 2.3.1.51 | UCY_RS17040 | -
CDP-diacylglycerol synthetase (n-C18:0) | CTP + H+ + 1,2-dioctadecanoyl-sn-glycerol 3-phosphate → CDP-1,2-dioctadecanoylglycerol + Diphosphate | cytosol | 2.7.7.41 | UCY_RS16020 | -
Phosphatidylglycerol synthase (n-C18:0) | CDP-1,2-dioctadecanoylglycerol + Glycerol 3-phosphate → CMP + H+ + Phosphatidylglycerophosphate (dioctadecanoyl, n-C18:0) | cytosol | 2.7.8.5 | UCY_RS19240 | -
phosphatidylglycerol phosphate phosphatase (n-C18:0) | H2O + Phosphatidylglycerophosphate (dioctadecanoyl, n-C18:0) → Phosphatidylglycerol (dioctadecanoyl, n-C18:0) + phosphate | cytosol | 3.1.3.27 | - | -
stearoyl-cardiolipin synthase | 2 Phosphatidylglycerol (dioctadecanoyl, n-C18:0) ⇌ cardiolipin (tetraoctadecanoyl, n-C18:0) + Glycerol | cytosol | 2.7.8.- | UCY_RS07535 or UCY_RS12310 | -
myristoyl-cardiolipin synthase | 2 Phosphatidylglycerol (ditetradecanoyl, n-C14:0) ⇌ cardiolipin (tetratetradecanoyl, n-C14:0) + Glycerol | cytosol | 2.7.8.- | UCY_RS12310 or UCY_RS07535 | -
palmitoyl-cardiolipin synthase | 2 Phosphatidylglycerol (dihexadecanoyl, n-C16:0) ⇌ cardiolipin (tetrahexadecanoyl, n-C16:0) + Glycerol | cytosol | 2.7.8.- | UCY_RS12310 or UCY_RS07535 | -
anteisopentadecanoyl-cardiolipin synthase | 2 Phosphatidylglycerol (12-methyl-tetradecanoyl, anteiso-C15) ⇌ cardiolipin (12-methyl-tetradecanoyl, anteiso-C15) + Glycerol | cytosol | 2.7.8.- | UCY_RS12310 or UCY_RS07535 | -
anteisoheptadecanoyl-cardiolipin synthase | 2 Phosphatidylglycerol (14-methyl-hexadecanoyl, anteiso-C17) ⇌ cardiolipin (14-methyl-hexadecanoyl, anteiso-C17) + Glycerol | cytosol | 2.7.8.- | UCY_RS12310 or UCY_RS07535 | -
isotetradecanoyl-cardiolipin synthase | 2 Phosphatidylglycerol (12-methyltridecanoyl, iso-C14) ⇌ cardiolipin (12-methyl-tridecanoyl, iso-C14) + Glycerol | cytosol | 2.7.8.- | UCY_RS12310 or UCY_RS07535 | -
isopentadecanoyl-cardiolipin synthase | 2 Phosphatidylglycerol (13-methyltetradecanoyl, iso-C15) ⇌ cardiolipin (13-methyl-tetradecanoyl, iso-C15) + Glycerol | cytosol | 2.7.8.- | UCY_RS07535 or UCY_RS12310 | -
isohexadecanoyl-cardiolipin synthase | 2 Phosphatidylglycerol (14-methylpentadecanoyl, iso-C16) ⇌ cardiolipin (14-methyl-pentadecanoyl, iso-C16) + Glycerol | cytosol | 2.7.8.- | UCY_RS12310 or UCY_RS07535 | -
isoheptadecanoyl-cardiolipin synthase | 2 Phosphatidylglycerol (15-methyl-hexadecanoyl, iso-C17) ⇌ cardiolipin (15-methyl-hexadecanoyl, iso-C17) + Glycerol | cytosol | 2.7.8.- | UCY_RS07535 or UCY_RS12310 | -
Glycerol dehydrogenase | Glycerol + NAD+ → glycerone + H+ + NADH | cytosol | 1.1.1.6 | UCY_RS19215 or UCY_RS11100 or UCY_RS08770 | -
Glycerol Kinase | ATP + Glycerol → ADP + Glycerol 3-phosphate + H+ | cytosol | 2.7.1.30 | UCY_RS13855 | -
glycerol-3-phosphate acyltransferase (C12:0) | Dodecanoyl-ACP (n-C12:0ACP) + Glycerol 3-phosphate → 1-acyl-sn-glycerol 3-phosphate(2-) + acyl carrier protein | cytosol | 2.3.1.15 | UCY_RS19080 and UCY_RS12465 | -
1-tetradecanoyl-sn-glycerol 3-phosphate O-acyltransferase (n-C12:0) | 1-acyl-sn-glycerol 3-phosphate(2-) + Dodecanoyl-ACP (n-C12:0ACP) → acyl carrier protein + 1,2-didodecanoyl-sn-glycerol 3-phosphate | cytosol | 2.3.1.51 | UCY_RS17040 | -
CDP-diacylglycerol synthetase (n-C12:0) | CTP + H+ + 1,2-didodecanoyl-sn-glycerol 3-phosphate → CDP-1,2-didodecanoylglycerol + Diphosphate | cytosol | 2.7.7.41 | UCY_RS16020 | -
Phosphatidylglycerol synthase (n-C12:0) | CDP-1,2-didodecanoylglycerol + Glycerol 3-phosphate → CMP + H+ + Phosphatidylglycerophosphate (didodecanoyl, n-C12:0) | cytosol | 2.7.8.5 | UCY_RS19240 | -
Lysophospholipase L1 (2-acylglycerophosphotidate, n-C12:0) | 1-acyl-sn-glycerol 3-phosphate(2-) + H2O → laurate + Glycerol 3-phosphate + H+ | cytosol | 3.1.1.5 | UCY_RS04770 | -
glycerol-3-phosphate acyltransferase (C14:0) | Glycerol 3-phosphate + Myristoyl-ACP (n-C14:0ACP) → 1-tetradecanoyl-sn-glycerol 3-phosphate + acyl carrier protein | cytosol | 2.3.1.15 | UCY_RS19080 and UCY_RS12465 | -
1-tetradecanoyl-sn-glycerol 3-phosphate O-acyltransferase (n-C14:0) | 1-tetradecanoyl-sn-glycerol 3-phosphate + Myristoyl-ACP (n-C14:0ACP) → acyl carrier protein + 1,2-ditetradecanoyl-sn-glycerol 3-phosphate | cytosol | 2.3.1.51 | UCY_RS17040 | -
Lysophospholipase L1 (2-acylglycerophosphotidate, n-C14:0) | 1-tetradecanoyl-sn-glycerol 3-phosphate + H2O → Glycerol 3-phosphate + H+ + tetradecanoate (n-C14:0) | cytosol | 3.1.1.5 | UCY_RS04770 | -
glycerol-3-phosphate acyltransferase (C14:1) | Glycerol 3-phosphate + cis-tetradec-7-enoyl-[acyl-carrier protein] (n-C14:1) → 1-tetradec-7-enoyl-sn-glycerol 3-phosphate + acyl carrier protein | cytosol | 2.3.1.15 | UCY_RS12465 and UCY_RS19080 | -
1-tetradec-7-enoyl-sn-glycerol 3-phosphate O-acyltransferase (n-C14:1) | 1-tetradec-7-enoyl-sn-glycerol 3-phosphate + cis-tetradec-7-enoyl-[acyl-carrier protein] (n-C14:1) → acyl carrier protein + 1,2-ditetradec-7-enoyl-sn-glycerol 3-phosphate | cytosol | 2.3.1.51 | UCY_RS17040 | -
CDP-diacylglycerol synthetase (n-C14:1) | CTP + H+ + 1,2-ditetradec-7-enoyl-sn-glycerol 3-phosphate → CDP-1,2-ditetradec-7-enoylglycerol + Diphosphate | cytosol | 2.7.7.41 | UCY_RS16020 | -
Phosphatidylglycerol synthase (n-C14:1) | CDP-1,2-ditetradec-7-enoylglycerol + Glycerol 3-phosphate → CMP + H+ + Phosphatidylglycerophosphate (ditetradec-7-enoyl, n-C14:1) | cytosol | 2.7.8.5 | UCY_RS19240 | -
Lysophospholipase L1 (2-acylglycerophosphotidate, n-C14:1) | 1-tetradec-7-enoyl-sn-glycerol 3-phosphate + H2O → Glycerol 3-phosphate + H+ + tetradecenoate (n-C14:1) | cytosol | 3.1.1.5 | UCY_RS04770 | -
glycerol-3-phosphate acyltransferase (C16:0) | Glycerol 3-phosphate + Palmitoyl-ACP (n-C16:0ACP) → 1-hexadecanoyl-sn-glycerol 3-phosphate + acyl carrier protein | cytosol | 2.3.1.15 | UCY_RS12465 and UCY_RS19080 | -
palmitoyl-1-acylglycerol-3-phosphate O-acyltransferase | 1-hexadecanoyl-sn-glycerol 3-phosphate + Palmitoyl-CoA (n-C16:0CoA) → CoA + 1,2-dihexadecanoyl-sn-glycerol 3-phosphate | cytosol | 2.3.1.51 | UCY_RS17040 | -
CDP-diacylglycerol synthetase (n-C16:0) | CTP + H+ + 1,2-dihexadecanoyl-sn-glycerol 3-phosphate → CDP-1,2-dihexadecanoylglycerol + Diphosphate | cytosol | 2.7.7.41 | UCY_RS16020 | -
Phosphatidylglycerol synthase (n-C16:0) | CDP-1,2-dihexadecanoylglycerol + Glycerol 3-phosphate → CMP + H+ + Phosphatidylglycerophosphate (dihexadecanoyl, n-C16:0) | cytosol | 2.7.8.5 | UCY_RS19240 | -
1-hexadecanoyl-sn-glycerol 3-phosphate O-acyltransferase (n-C16:0) | 1-hexadecanoyl-sn-glycerol 3-phosphate + Palmitoyl-ACP (n-C16:0ACP) → acyl carrier protein + 1,2-dihexadecanoyl-sn-glycerol 3-phosphate | cytosol | 2.3.1.51 | UCY_RS17040 | -
Lysophospholipase L1 (2-acylglycerophosphotidate, n-C16:0) | 1-hexadecanoyl-sn-glycerol 3-phosphate + H2O → Glycerol 3-phosphate + H+ + Hexadecanoate (n-C16:0) | cytosol | 3.1.1.5 | UCY_RS04770 | -
glycerol-3-phosphate acyltransferase (C16:1) | Glycerol 3-phosphate + cis-hexadec-9-enoyl-[acyl-carrier protein] (n-C16:1) → 1-hexadec-9-enoyl-sn-glycerol 3-phosphate + acyl carrier protein | cytosol | 2.3.1.15 | UCY_RS19080 and UCY_RS12465 | -
1-hexadec-7-enoyl-sn-glycerol 3-phosphate O-acyltransferase (n-C16:1) | 1-hexadec-9-enoyl-sn-glycerol 3-phosphate + cis-hexadec-9-enoyl-[acyl-carrier protein] (n-C16:1) → acyl carrier protein + 1,2-dihexadec-9-enoyl-sn-glycerol 3-phosphate | cytosol | 2.3.1.51 | UCY_RS17040 | -
CDP-diacylglycerol synthetase (n-C16:1) | CTP + H+ + 1,2-dihexadec-9-enoyl-sn-glycerol 3-phosphate → CDP-1,2-dihexadec-9-enoylglycerol + Diphosphate | cytosol | 2.7.7.41 | UCY_RS16020 | -
Phosphatidylglycerol synthase (n-C16:1) | CDP-1,2-dihexadec-9-enoylglycerol + Glycerol 3-phosphate → CMP + H+ + Phosphatidylglycerophosphate (dihexadec-9-enoyl, n-C16:1) | cytosol | 2.7.8.5 | UCY_RS19240 | -
Lysophospholipase L1 (2-acylglycerophosphotidate, n-C16:1) | 1-hexadec-9-enoyl-sn-glycerol 3-phosphate + H2O → Glycerol 3-phosphate + H+ + Hexadecenoate (n-C16:1) | cytosol | 3.1.1.5 | UCY_RS04770 | -
glycerol-3-phosphate acyltransferase (C18:0) | Glycerol 3-phosphate + Octadecanoyl-ACP (n-C18:0ACP) → 1-octadecanoyl-sn-glycerol 3-phosphate + acyl carrier protein | cytosol | 2.3.1.15 | UCY_RS19080 and UCY_RS12465 | -
1-octadecanoyl-sn-glycerol 3-phosphate O-acyltransferase (n-C18:0) | 1-octadecanoyl-sn-glycerol 3-phosphate + Octadecanoyl-ACP (n-C18:0ACP) → acyl carrier protein + 1,2-dioctadecanoyl-sn-glycerol 3-phosphate | cytosol | 2.3.1.51 | UCY_RS17040 | -
Phosphatidate phosphatase (n-C18:0) | H2O + 1,2-dioctadecanoyl-sn-glycerol 3-phosphate → 1,2-Diacyl-sn-glycerol (dioctadecanoyl, n-C18:0) + phosphate | cytosol | 3.1.3.4 | - | -
diacylglycerol kinase (n-C18:0) | 1,2-Diacyl-sn-glycerol (dioctadecanoyl, n-C18:0) + ATP → ADP + H+ + 1,2-dioctadecanoyl-sn-glycerol 3-phosphate | cytosol | 2.7.1.107 | UCY_RS15615 | -
Lysophospholipase L1 (2-acylglycerophosphotidate, n-C18:0) | 1-octadecanoyl-sn-glycerol 3-phosphate + H2O → Glycerol 3-phosphate + H+ + octadecanoate (n-C18:0) | cytosol | 3.1.1.5 | UCY_RS04770 | -
glycerol-3-phosphate acyltransferase (C18:1) | Glycerol 3-phosphate + cis-octadec-11-enoyl-[acyl-carrier protein] (n-C18:1) → 1-octadec-11-enoyl-sn-glycerol 3-phosphate + acyl carrier protein | cytosol | 2.3.1.15 | UCY_RS19080 and UCY_RS12465 | -
1-octadec-7-enoyl-sn-glycerol 3-phosphate O-acyltransferase (n-C18:1) | 1-octadec-11-enoyl-sn-glycerol 3-phosphate + cis-octadec-11-enoyl-[acyl-carrier protein] (n-C18:1) → acyl carrier protein + 1,2-dioctadec-11-enoyl-sn-glycerol 3-phosphate | cytosol | 2.3.1.51 | UCY_RS17040 | -
CDP-diacylglycerol synthetase (n-C18:1) | CTP + H+ + 1,2-dioctadec-11-enoyl-sn-glycerol 3-phosphate → CDP-1,2-dioctadec-11-enoylglycerol + Diphosphate | cytosol | 2.7.7.41 | UCY_RS16020 | -
Phosphatidylglycerol synthase (n-C18:1) | CDP-1,2-dioctadec-11-enoylglycerol + Glycerol 3-phosphate → CMP + H+ + Phosphatidylglycerophosphate (dioctadec-11-enoyl, n-C18:1) | cytosol | 2.7.8.5 | UCY_RS19240 | -
Lysophospholipase L1 (2-acylglycerophosphotidate, n-C18:1) | 1-octadec-11-enoyl-sn-glycerol 3-phosphate + H2O → Glycerol 3-phosphate + H+ + octadecenoate (n-C18:1) | cytosol | 3.1.1.5 | UCY_RS04770 | -
anteisopentadecanoyl-glycerol-3-phosphate O-acyltransferase | fa4coa,Anteiso-C15:0 CoA Anteisopentadecanoyl-CoA + Glycerol 3-phosphate + H+ → 1-anteisopentadecanoyl-sn-glycerol 3-phosphate (12-methyl-tetradecanoyl, anteiso-C15) + CoA | cytosol | 2.3.1.15 | UCY_RS19080 and UCY_RS12465 | -
anteisopentadecanoyl-1-acylglycerol-3-phosphate O-acyltransferase | 1-anteisopentadecanoyl-sn-glycerol 3-phosphate (12-methyl-tetradecanoyl, anteiso-C15) + fa4coa,Anteiso-C15:0 CoA Anteisopentadecanoyl-CoA → CoA + H+ + 1,2-dianteisopentadecanoyl-sn-glycerol 3-phosphate (12-methyl-tetradecanoyl, anteiso-C15) | cytosol | 2.3.1.51 | UCY_RS17040 | -
anteisopentadecanoyl-phosphatidate cytidylyltransferase | CTP + H+ + 1,2-dianteisopentadecanoyl-sn-glycerol 3-phosphate (12-methyl-tetradecanoyl, anteiso-C15) → CDP-1,2-dianteisopentadecanoylglycerol (12-methyl-tetradecanoyl, anteiso-C15) + Diphosphate | cytosol | 2.7.7.41 | UCY_RS16020 | -
anteisopentadecanoyl-CDPdiacylglycerolsn-glycerol-3-phosphate 3-phosphatidyltransferase | CDP-1,2-dianteisopentadecanoylglycerol (12-methyl-tetradecanoyl, anteiso-C15) + Glycerol 3-phosphate → CMP + H+ + Phosphatidylglycerophosphate (12-methyl-tetradecanoyl, anteiso-C15) | cytosol | 2.7.8.5 | UCY_RS19240 | -
anteisoheptadecanoyl-glycerol-3-phosphate O-acyltransferase | fa12coa,Anteiso-C17:0 CoA Anteisoheptadecanoyl-CoA + Glycerol 3-phosphate → 1-anteisoheptadecanoyl-sn-glycerol 3-phosphate (14-methyl-hexadecanoyl, anteiso-C17) + CoA | cytosol | 2.3.1.15 | UCY_RS12465 and UCY_RS19080 | -
anteisoheptadecanoyl-1-acylglycerol-3-phosphate O-acyltransferase | 1-anteisoheptadecanoyl-sn-glycerol 3-phosphate (14-methyl-hexadecanoyl, anteiso-C17) + fa12coa,Anteiso-C17:0 CoA Anteisoheptadecanoyl-CoA → CoA + 1,2-dianteisoheptadecanoyl-sn-glycerol 3-phosphate (14-methyl-hexadecanoyl, anteiso-C17) | cytosol | 2.3.1.51 | UCY_RS17040 | -
anteisoheptadecanoyl-phosphatidate cytidylyltransferase | CTP + H+ + 1,2-dianteisoheptadecanoyl-sn-glycerol 3-phosphate (14-methyl-hexadecanoyl, anteiso-C17) → CDP-1,2-dianteisoheptadecanoylglycerol (14-methyl-hexadecanoyl, anteiso-C17) + Diphosphate | cytosol | 2.7.7.41 | UCY_RS16020 | -
anteisoheptadecanoyl-CDPdiacylglycerolsn-glycerol-3-phosphate 3-phosphatidyltransferase | CDP-1,2-dianteisoheptadecanoylglycerol (14-methyl-hexadecanoyl, anteiso-C17) + Glycerol 3-phosphate → CMP + H+ + Phosphatidylglycerophosphate (14-methyl-hexadecanoyl, anteiso-C17) | cytosol | 2.7.8.5 | UCY_RS19240 | -
anteisoheptadecanoyl-Phosphatidylglycerophosphate phosphohydrolase | H2O + Phosphatidylglycerophosphate (14-methyl-hexadecanoyl, anteiso-C17) → Phosphatidylglycerol (14-methyl-hexadecanoyl, anteiso-C17) + phosphate | cytosol | 3.1.3.27 | - | -
anteisoheptadecanoyl-CDPdiacylglycerol-serine O-phosphatidyltransferase | CDP-1,2-dianteisoheptadecanoylglycerol (14-methyl-hexadecanoyl, anteiso-C17) + L-serine → CMP + H+ + Phosphatidylserine (14-methyl-hexadecanoyl, anteiso-C17) | cytosol | 2.7.8.8 | - | -
anteisoheptadecanoyl-phosphatidylserine decarboxylase | H+ + Phosphatidylserine (14-methyl-hexadecanoyl, anteiso-C17) → CO2 + Phosphatidylethanolamine (14-methyl-hexadecanoyl, anteiso-C17) | cytosol | 4.1.1.65 | - | -
anteisoheptadecanoyl-phosphatidic acid phosphatase | H2O + 1,2-dianteisoheptadecanoyl-sn-glycerol 3-phosphate (14-methyl-hexadecanoyl, anteiso-C17) → 1,2-Dianteisoheptadecanoyl-sn-glycerol + phosphate | cytosol | 3.1.3.4 | - | -
anteisoheptadecanoyl-UDP-glucosyltransferase (monoglucosyl) | 1,2-Dianteisoheptadecanoyl-sn-glycerol + UDPglucose ⇌ H+ + Monoglucosyl-1,2 dianteisoheptadecanoylglycerol + UDP | cytosol | - | - | -
anteisoheptadecanoyl-UDP-glucosyltransferase (diglucosyl) | Monoglucosyl-1,2 dianteisoheptadecanoylglycerol + UDPglucose ⇌ Diglucosyl-1,2 dianteisoheptadecanoylglycerol + H+ + UDP | cytosol | - | - | -
anteisoheptadecanoyl-Diacylglycerol kinase | 1,2-Dianteisoheptadecanoyl-sn-glycerol + ATP → ADP + H+ + 1,2-dianteisoheptadecanoyl-sn-glycerol 3-phosphate (14-methyl-hexadecanoyl, anteiso-C17) | cytosol | 2.7.1.107 | UCY_RS15615 | -
isotetradecanoyl-glycerol-3-phosphate O-acyltransferase | Glycerol 3-phosphate + H+ + fa1coa,Iso-C14:0 CoA Isotetradecanoyl-CoA → 1-isotetradecanoyl-sn-glycerol 3-phosphate (12-methyl-tridecanoyl, iso-C14) + CoA | cytosol | 2.3.1.15 | UCY_RS19080 and UCY_RS12465 | -
isotetradecanoyl-1-acylglycerol-3-phosphate O-acyltransferase | 1-isotetradecanoyl-sn-glycerol 3-phosphate (12-methyl-tridecanoyl, iso-C14) + fa1coa,Iso-C14:0 CoA Isotetradecanoyl-CoA → CoA + H+ + 1,2-diisotetradecanoyl-sn-glycerol 3-phosphate (12-methyl-tridecanoyl, iso-C14) | cytosol | 2.3.1.51 | UCY_RS17040 | -
isotetradecanoyl-phosphatidate cytidylyltransferase | CTP + H+ + 1,2-diisotetradecanoyl-sn-glycerol 3-phosphate (12-methyl-tridecanoyl, iso-C14) → CDP-1,2-diisotetradecanoylglycerol (12-methyl-tridecanoyl, iso-C14) + Diphosphate | cytosol | 2.7.7.41 | UCY_RS16020 | -
isotetradecanoyl-CDPdiacylglycerolsn-glycerol-3-phosphate 3-phosphatidyltransferase | CDP-1,2-diisotetradecanoylglycerol (12-methyl-tridecanoyl, iso-C14) + Glycerol 3-phosphate → CMP + H+ + Phosphatidylglycerophosphate (12-methyltridecanoyl, iso-C14) | cytosol | 2.7.8.5 | UCY_RS19240 | -
isopentadecanoyl-glycerol-3-phosphate O-acyltransferase | Glycerol 3-phosphate + H+ + fa3coa,Iso-C15:0 CoA Isopentadecanoyl-CoA → 1-isopentadecanoyl-sn-glycerol 3-phosphate (13-methyl-tetradecanoyl, iso-C15) + CoA | cytosol | 2.3.1.15 | UCY_RS12465 and UCY_RS19080 | -
isopentadecanoyl-1-acylglycerol-3-phosphate O-acyltransferase | 1-isopentadecanoyl-sn-glycerol 3-phosphate (13-methyl-tetradecanoyl, iso-C15) + fa3coa,Iso-C15:0 CoA Isopentadecanoyl-CoA → CoA + H+ + 1,2-diisopentadecanoyl-sn-glycerol 3-phosphate (13-methyl-tetradecanoyl, iso-C15) | cytosol | 2.3.1.51 | UCY_RS17040 | -
isopentadecanoyl-phosphatidate cytidylyltransferase | CTP + H+ + 1,2-diisopentadecanoyl-sn-glycerol 3-phosphate (13-methyl-tetradecanoyl, iso-C15) → CDP-1,2-diisopentadecanoylglycerol (13-methyl-tetradecanoyl, iso-C15) + Diphosphate | cytosol | 2.7.7.41 | UCY_RS16020 | -
isopentadecanoyl-CDPdiacylglycerolsn-glycerol-3-phosphate 3-phosphatidyltransferase | CDP-1,2-diisopentadecanoylglycerol (13-methyl-tetradecanoyl, iso-C15) + Glycerol 3-phosphate → CMP + H+ + Phosphatidylglycerophosphate (13-methyltetradecanoyl, iso-C15) | cytosol | 2.7.8.5 | UCY_RS19240 | -
isohexadecanoyl-glycerol-3-phosphate O-acyltransferase | Glycerol 3-phosphate + H+ + fa6coa,Iso-C16:0 CoA Isohexadecanoyl-CoA → 1-isohexadecanoyl-sn-glycerol 3-phosphate (14-methyl-pentadecanoyl, iso-C16) + CoA | cytosol | 2.3.1.15 | UCY_RS12465 and UCY_RS19080 | -
isohexadecanoyl-1-acylglycerol-3-phosphate O-acyltransferase | 1-isohexadecanoyl-sn-glycerol 3-phosphate (14-methyl-pentadecanoyl, iso-C16) + fa6coa,Iso-C16:0 CoA Isohexadecanoyl-CoA → CoA + H+ + 1,2-diisohexadecanoyl-sn-glycerol 3-phosphate (14-methyl-pentadecanoyl, iso-C16) | cytosol | 2.3.1.51 | UCY_RS17040 | -
isohexadecanoyl-phosphatidate cytidylyltransferase | CTP + H+ + 1,2-diisohexadecanoyl-sn-glycerol 3-phosphate (14-methyl-pentadecanoyl, iso-C16) → CDP-1,2-diisohexadecanoylglycerol (14-methyl-pentadecanoyl, iso-C16) + Diphosphate | cytosol | 2.7.7.41 | UCY_RS16020 | -
isohexadecanoyl-CDPdiacylglycerolsn-glycerol-3-phosphate 3-phosphatidyltransferase | CDP-1,2-diisohexadecanoylglycerol (14-methyl-pentadecanoyl, iso-C16) + Glycerol 3-phosphate → CMP + H+ + Phosphatidylglycerophosphate (14-methylpentadecanoyl, iso-C16) | cytosol | 2.7.8.5 | UCY_RS19240 | -
isoheptadecanoyl-glycerol-3-phosphate O-acyltransferase | Glycerol 3-phosphate + fa11coa, Iso-C17:0 CoA Isoheptadecanoyl-CoA → 1-isoheptadecanoyl-sn-glycerol 3-phosphate (15-methyl-hexadecanoyl, iso-C17) + CoA | cytosol | 2.3.1.15 | UCY_RS12465 and UCY_RS19080 | -
isoheptadecanoyl-1-acylglycerol-3-phosphate O-acyltransferase | 1-isoheptadecanoyl-sn-glycerol 3-phosphate (15-methyl-hexadecanoyl, iso-C17) + fa11coa, Iso-C17:0 CoA Isoheptadecanoyl-CoA → CoA + 1,2-diisoheptadecanoyl-sn-glycerol 3-phosphate (15-methyl-hexadecanoyl, iso-C17) | cytosol | 2.3.1.51 | UCY_RS17040 | -
isoheptadecanoyl-phosphatidate cytidylyltransferase | CTP + H+ + 1,2-diisoheptadecanoyl-sn-glycerol 3-phosphate (15-methyl-hexadecanoyl, iso-C17) → CDP-1,2-diisoheptadecanoylglycerol (15-methyl-hexadecanoyl, iso-C17) + Diphosphate | cytosol | 2.7.7.41 | UCY_RS16020 | -
isoheptadecanoyl-CDPdiacylglycerolsn-glycerol-3-phosphate 3-phosphatidyltransferase | CDP-1,2-diisoheptadecanoylglycerol (15-methyl-hexadecanoyl, iso-C17) + Glycerol 3-phosphate → CMP + H+ + Phosphatidylglycerophosphate (15-methyl-hexadecanoyl, iso-C17) | cytosol | 2.7.8.5 | UCY_RS19240 | -
isoheptadecanoyl-Phosphatidylglycerophosphate phosphohydrolase | H2O + Phosphatidylglycerophosphate (15-methyl-hexadecanoyl, iso-C17) → Phosphatidylglycerol (15-methyl-hexadecanoyl, iso-C17) + phosphate | cytosol | 3.1.3.27 | - | -
isoheptadecanoyl-CDPdiacylglycerol-serine O-phosphatidyltransferase | CDP-1,2-diisoheptadecanoylglycerol (15-methyl-hexadecanoyl, iso-C17) + L-serine → CMP + H+ + Phosphatidylserine (15-methyl-hexadecanoyl, iso-C17) | cytosol | 2.7.8.8 | - | -
isoheptadecanoyl-phosphatidylserine decarboxylase | H+ + Phosphatidylserine (15-methyl-hexadecanoyl, iso-C17) → CO2 + Phosphatidylethanolamine (15-methyl-hexadecanoyl, iso-C17) | cytosol | 4.1.1.65 | - | -
isoheptadecanoyl-phosphatidic acid phosphatase | H2O + 1,2-diisoheptadecanoyl-sn-glycerol 3-phosphate (15-methyl-hexadecanoyl, iso-C17) → 1,2-Diisoheptadecanoyl-sn-glycerol + phosphate | cytosol | 3.1.3.4 | - | -
isoheptadecanoyl-Diacylglycerol kinase | 1,2-Diisoheptadecanoyl-sn-glycerol + ATP → ADP + H+ + 1,2-diisoheptadecanoyl-sn-glycerol 3-phosphate (15-methyl-hexadecanoyl, iso-C17) | cytosol | 2.7.1.107 | UCY_RS15615 | -
glycerol-3-phosphate cytidylyltransferase | CTP + Glycerol 3-phosphate + H+ → CDPglycerol + Diphosphate | cytosol | 2.7.7.39 | UCY_RS10205 | -
Glycerol-3-Phosphate Dehydrogenase (NAD) | Glycerol 3-phosphate + NAD+ ⇌ Dihydroxyacetone phosphate + H+ + NADH | cytosol | 1.1.1.94 | UCY_RS13005 | -
Alkaline Phosphatase | Dihydroxyacetone phosphate + H2O → glycerone + phosphate | cytosol | 3.1.3.1 | UCY_RS18390 | -
glycerol-3-phosphate dehydrogenase (NADP) | Glycerol 3-phosphate + NADP+ → Dihydroxyacetone phosphate + H+ + NADPH | cytosol | 1.1.1.94 | UCY_RS13005 | -
glycerol 3 phosphate oxidase | Glycerol 3-phosphate + O2 → Dihydroxyacetone phosphate + Hydrogen peroxide | cytosol | 1.1.3.21 | UCY_RS13850 | -
Phosphatidylserine syntase (n-C18:0) | CDP-1,2-dioctadecanoylglycerol + L-serine → CMP + H+ + phosphatidylserine (dioctadecanoyl, n-C18:0) | cytosol | 2.7.8.8 | - | -
Phosphatidylserine decarboxylase (n-C18:0) | H+ + phosphatidylserine (dioctadecanoyl, n-C18:0) → CO2 + phosphatidylethanolamine (dioctadecanoyl, n-C18:0) | cytosol | 4.1.1.65 | - | -
diacylglycerol kinase (n-C12:0) | 1,2-Diacyl-sn-glycerol (didodecanoyl, n-C12:0) + ATP → ADP + H+ + 1,2-didodecanoyl-sn-glycerol 3-phosphate | cytosol | 2.7.1.107 | UCY_RS15615 | -
diacylglycerol kinase (n-C14:0) | 1,2-Diacyl-sn-glycerol (ditetradecanoyl, n-C14:0) + ATP → ADP + H+ + 1,2-ditetradecanoyl-sn-glycerol 3-phosphate | cytosol | 2.7.1.107 | UCY_RS15615 | -
diacylglycerol kinase (n-C14:1) | 1,2-Diacyl-sn-glycerol (ditetradec-7-enoyl, n-C14:1) + ATP → ADP + H+ + 1,2-ditetradec-7-enoyl-sn-glycerol 3-phosphate | cytosol | 2.7.1.107 | UCY_RS15615 | -
diacylglycerol kinase (n-C16:0) | 1,2-Diacyl-sn-glycerol (dihexadecanoyl, n-C16:0) + ATP → ADP + H+ + 1,2-dihexadecanoyl-sn-glycerol 3-phosphate | cytosol | 2.7.1.107 | UCY_RS15615 | -
diacylglycerol kinase (n-C16:1) | 1,2-Diacyl-sn-glycerol (dihexadec-9-enoyl, n-C16:1) + ATP → ADP + H+ + 1,2-dihexadec-9-enoyl-sn-glycerol 3-phosphate | cytosol | 2.7.1.107 | UCY_RS15615 | -
diacylglycerol kinase (n-C18:1) | 1,2-Diacyl-sn-glycerol (dioctadec-11-enoyl, n-C18:1) + ATP → ADP + H+ + 1,2-dioctadec-11-enoyl-sn-glycerol 3-phosphate | cytosol | 2.7.1.107 | UCY_RS15615 | -
Glycerophosphodiester Phosphodiesterase (Glycerophosphocholine) | sn-Glycero-3-phosphocholine + H2O → Choline + Glycerol 3-phosphate + H+ | cytosol | 3.1.4.2, 3.1.4.46 | UCY_RS16740 or UCY_RS08245 or UCY_RS14690 or UCY_RS13740 | -
anteisopentadecanoyl-Diacylglycerol kinase | 1,2-Dianteisopentadecanoyl-sn-glycerol + ATP → ADP + H+ + 1,2-dianteisopentadecanoyl-sn-glycerol 3-phosphate (12-methyl-tetradecanoyl, anteiso-C15) | cytosol | 2.7.1.107 | UCY_RS15615 | -
isohexadecanoyl-Diacylglycerol kinase | 1,2-Diisohexadecanoyl-sn-glycerol + ATP → ADP + H+ + 1,2-diisohexadecanoyl-sn-glycerol 3-phosphate (14-methyl-pentadecanoyl, iso-C16) | cytosol | 2.7.1.107 | UCY_RS15615 | -
isopentadecanoyl-Diacylglycerol kinase | 1,2-Diisopentadecanoyl-sn-glycerol + ATP → ADP + H+ + 1,2-diisopentadecanoyl-sn-glycerol 3-phosphate (13-methyl-tetradecanoyl, iso-C15) | cytosol | 2.7.1.107 | UCY_RS15615 | -
isotetradecanoyl-Diacylglycerol kinase | 1,2-Diisotetradecanoyl-sn-glycerol + ATP → ADP + H+ + 1,2-diisotetradecanoyl-sn-glycerol 3-phosphate (12-methyl-tridecanoyl, iso-C14) | cytosol | 2.7.1.107 | UCY_RS15615 | -
Lysophospholipase L1 (2-acylglycerophosphoethanolamine, n-C12:0) | 1-Acyl-sn-glycero-3-phosphoethanolamine (n-C12:0) + H2O → laurate + sn-Glycero-3-phosphoethanolamine + H+ | cytosol | 3.1.1.5 | UCY_RS04770 | -
Glycerophosphodiester phosphodiesterase (Glycerophosphoethanolamine) | sn-Glycero-3-phosphoethanolamine + H2O → Ethanolamine + Glycerol 3-phosphate + H+ | cytosol | 3.1.4.46 | UCY_RS16740 or UCY_RS08245 or UCY_RS13740 or UCY_RS14690 | -
Lysophospholipase L1 (2-acylglycerophosphoethanolamine, n-C14:0) | 1-Acyl-sn-glycero-3-phosphoethanolamine (n-C14:0) + H2O → sn-Glycero-3-phosphoethanolamine + H+ + tetradecanoate (n-C14:0) | cytosol | 3.1.1.5 | UCY_RS04770 | -
Lysophospholipase L1 (2-acylglycerophosphoethanolamine, n-C14:1) | 1-Acyl-sn-glycero-3-phosphoethanolamine (n-C14:1) + H2O → sn-Glycero-3-phosphoethanolamine + H+ + tetradecenoate (n-C14:1) | cytosol | 3.1.1.5 | UCY_RS04770 | -
Lysophospholipase L1 (2-acylglycerophosphoethanolamine, n-C16:0) | 1-Acyl-sn-glycero-3-phosphoethanolamine (n-C16:0) + H2O → sn-Glycero-3-phosphoethanolamine + H+ + Hexadecanoate (n-C16:0) | cytosol | 3.1.1.5 | UCY_RS04770 | -
Lysophospholipase L1 (2-acylglycerophosphoethanolamine, n-C16:1) | 1-Acyl-sn-glycero-3-phosphoethanolamine (n-C16:1) + H2O → sn-Glycero-3-phosphoethanolamine + H+ + Hexadecenoate (n-C16:1) | cytosol | 3.1.1.5 | UCY_RS04770 | -
Lysophospholipase L1 (2-acylglycerophosphoethanolamine, n-C18:0) | 1-Acyl-sn-glycero-3-phosphoethanolamine (n-C18:0) + H2O → sn-Glycero-3-phosphoethanolamine + H+ + octadecanoate (n-C18:0) | cytosol | 3.1.1.5 | UCY_RS04770 | -
Lysophospholipase L1 (2-acylglycerophosphoethanolamine, n-C18:1) | 1-Acyl-sn-glycero-3-phosphoethanolamine (n-C18:1) + H2O → sn-Glycero-3-phosphoethanolamine + H+ + octadecenoate (n-C18:1) | cytosol | 3.1.1.5 | UCY_RS04770 | -
Lysophospholipase L1 (2-acylglycerophosphoglycerol, n-C12:0) | 1-Acyl-sn-glycero-3-phosphoglycerol (n-C12:0) + H2O → laurate + Glycerophosphoglycerol + H+ | cytosol | 3.1.1.5 | UCY_RS04770 | -
Glycerophosphodiester phosphodiesterase (Glycerophosphoglycerol) | Glycerophosphoglycerol + H2O → Glycerol 3-phosphate + Glycerol + H+ | cytosol | 3.1.4.46 | UCY_RS08245 or UCY_RS16740 or UCY_RS14690 or UCY_RS13740 | -
Lysophospholipase L1 (2-acylglycerophosphoglycerol, n-C14:0) | 1-Acyl-sn-glycero-3-phosphoglycerol (n-C14:0) + H2O → Glycerophosphoglycerol + H+ + tetradecanoate (n-C14:0) | cytosol | 3.1.1.5 | UCY_RS04770 | -
Lysophospholipase L1 (2-acylglycerophosphoglycerol, n-C14:1) | 1-Acyl-sn-glycero-3-phosphoglycerol (n-C14:1) + H2O → Glycerophosphoglycerol + H+ + tetradecenoate (n-C14:1) | cytosol | 3.1.1.5 | UCY_RS04770 | -
Lysophospholipase L1 (2-acylglycerophosphoglycerol, n-C16:0) | 1-Acyl-sn-glycero-3-phosphoglycerol (n-C16:0) + H2O → Glycerophosphoglycerol + H+ + Hexadecanoate (n-C16:0) | cytosol | 3.1.1.5 | UCY_RS04770 | -
Lysophospholipase L1 (2-acylglycerophosphoglycerol, n-C16:1) | 1-Acyl-sn-glycero-3-phosphoglycerol (n-C16:1) + H2O → Glycerophosphoglycerol + H+ + Hexadecenoate (n-C16:1) | cytosol | 3.1.1.5 | UCY_RS04770 | -
Lysophospholipase L1 (2-acylglycerophosphoglycerol, n-C18:0) | 1-Acyl-sn-glycero-3-phosphoglycerol (n-C18:0) + H2O → Glycerophosphoglycerol + H+ + octadecanoate (n-C18:0) | cytosol | 3.1.1.5 | UCY_RS04770 | -
Lysophospholipase L1 (2-acylglycerophosphoglycerol, n-C18:1) | 1-Acyl-sn-glycero-3-phosphoglycerol (n-C18:1) + H2O → Glycerophosphoglycerol + H+ + octadecenoate (n-C18:1) | cytosol | 3.1.1.5 | UCY_RS04770 | -
Lysophospholipase L2 (2-acylglycerophosphotidate, n-C12:0) | 2-dodecanoyl-sn-glycerol 3-phosphate + H2O → laurate + Glycerol 3-phosphate + 2 H+ | cytosol | 3.1.1.5 | UCY_RS04770 | -
Lysophospholipase L2 (2-acylglycerophosphotidate, n-C14:0) | 2-tetradecanoyl-sn-glycerol 3-phosphate + H2O → Glycerol 3-phosphate + 2 H+ + tetradecanoate (n-C14:0) | cytosol | 3.1.1.5 | UCY_RS04770 | -
Lysophospholipase L2 (2-acylglycerophosphotidate, n-C14:1) | 2-tetradec-7-enoyl-sn-glycerol 3-phosphate + H2O → Glycerol 3-phosphate + 2 H+ + tetradecenoate (n-C14:1) | cytosol | 3.1.1.5 | UCY_RS04770 | -
Lysophospholipase L2 (2-acylglycerophosphotidate, n-C16:0) | 2-hexadecanoyl-sn-glycerol 3-phosphate + H2O → Glycerol 3-phosphate + 2 H+ + Hexadecanoate (n-C16:0) | cytosol | 3.1.1.5 | UCY_RS04770 | -
Lysophospholipase L2 (2-acylglycerophosphotidate, n-C16:1) | 2-hexadec-9-enoyl-sn-glycerol 3-phosphate + H2O → Glycerol 3-phosphate + 2 H+ + Hexadecenoate (n-C16:1) | cytosol | 3.1.1.5 | UCY_RS04770 | -
Lysophospholipase L2 (2-acylglycerophosphotidate, n-C18:0) | 2-octadecanoyl-sn-glycerol 3-phosphate + H2O → Glycerol 3-phosphate + 2 H+ + octadecanoate (n-C18:0) | cytosol | 3.1.1.5 | UCY_RS04770 | -
Lysophospholipase L2 (2-acylglycerophosphotidate, n-C18:1) | 2-octadec-11-enoyl-sn-glycerol 3-phosphate + H2O → Glycerol 3-phosphate + 2 H+ + octadecenoate (n-C18:1) | cytosol | 3.1.1.5 | UCY_RS04770 | -
Lysophospholipase L2 (2-acylglycerophosphoethanolamine, n-C12:0) | 2-Acyl-sn-glycero-3-phosphoethanolamine (n-C12:0) + H2O → laurate + sn-Glycero-3-phosphoethanolamine + H+ | cytosol | 3.1.1.5 | UCY_RS04770 | -
Lysophospholipase L2 (2-acylglycerophosphoethanolamine, n-C14:0) | 2-Acyl-sn-glycero-3-phosphoethanolamine (n-C14:0) + H2O → sn-Glycero-3-phosphoethanolamine + H+ + tetradecanoate (n-C14:0) | cytosol | 3.1.1.5 | UCY_RS04770 | -
Lysophospholipase L2 (2-acylglycerophosphoethanolamine, n-C14:1) | 2-Acyl-sn-glycero-3-phosphoethanolamine (n-C14:1) + H2O → sn-Glycero-3-phosphoethanolamine + H+ + tetradecenoate (n-C14:1) | cytosol | 3.1.1.5 | UCY_RS04770 | -
Lysophospholipase L2 (2-acylglycerophosphoethanolamine, n-C16:0) | 2-Acyl-sn-glycero-3-phosphoethanolamine (n-C16:0) + H2O → sn-Glycero-3-phosphoethanolamine + H+ + Hexadecanoate (n-C16:0) | cytosol | 3.1.1.5 | UCY_RS04770 | -
Lysophospholipase L2 (2-acylglycerophosphoethanolamine, n-C16:1) | 2-Acyl-sn-glycero-3-phosphoethanolamine (n-C16:1) + H2O → sn-Glycero-3-phosphoethanolamine + H+ + Hexadecenoate (n-C16:1) | cytosol | 3.1.1.5 | UCY_RS04770 | -
Lysophospholipase L2 (2-acylglycerophosphoethanolamine, n-C18:0) | 2-Acyl-sn-glycero-3-phosphoethanolamine (n-C18:0) + H2O → sn-Glycero-3-phosphoethanolamine + H+ + octadecanoate (n-C18:0) | cytosol | 3.1.1.5 | UCY_RS04770 | -
Lysophospholipase L2 (2-acylglycerophosphoethanolamine, n-C18:1) | 2-Acyl-sn-glycero-3-phosphoethanolamine (n-C18:1) + H2O → sn-Glycero-3-phosphoethanolamine + H+ + octadecenoate (n-C18:1) | cytosol | 3.1.1.5 | UCY_RS04770 | -
Lysophospholipase L2 (2-acylglycerophosphoglycerol, n-C12:0) | 2-Acyl-sn-glycero-3-phosphoglycerol (n-C12:0) + H2O → laurate + Glycerophosphoglycerol + H+ | cytosol | 3.1.1.5 | UCY_RS04770 | -
Lysophospholipase L2 (2-acylglycerophosphoglycerol, n-C14:0) | 2-Acyl-sn-glycero-3-phosphoglycerol (n-C14:0) + H2O → Glycerophosphoglycerol + H+ + tetradecanoate (n-C14:0) | cytosol | 3.1.1.5 | UCY_RS04770 | -
Lysophospholipase L2 (2-acylglycerophosphoglycerol, n-C14:1) | 2-Acyl-sn-glycero-3-phosphoglycerol (n-C14:1) + H2O → Glycerophosphoglycerol + H+ + tetradecenoate (n-C14:1) | cytosol | 3.1.1.5 | UCY_RS04770 | -
Lysophospholipase L2 (2-acylglycerophosphoglycerol, n-C16:0) | 2-Acyl-sn-glycero-3-phosphoglycerol (n-C16:0) + H2O → Glycerophosphoglycerol + H+ + Hexadecanoate (n-C16:0) | cytosol | 3.1.1.5 | UCY_RS04770 | -
Lysophospholipase L2 (2-acylglycerophosphoglycerol, n-C16:1) | 2-Acyl-sn-glycero-3-phosphoglycerol (n-C16:1) + H2O → Glycerophosphoglycerol + H+ + Hexadecenoate (n-C16:1) | cytosol | 3.1.1.5 | UCY_RS04770 | -
Lysophospholipase L2 (2-acylglycerophosphoglycerol, n-C18:0) | 2-Acyl-sn-glycero-3-phosphoglycerol (n-C18:0) + H2O → Glycerophosphoglycerol + H+ + octadecanoate (n-C18:0) | cytosol | 3.1.1.5 | UCY_RS04770 | -
Lysophospholipase L2 (2-acylglycerophosphoglycerol, n-C18:1) | 2-Acyl-sn-glycero-3-phosphoglycerol (n-C18:1) + H2O → Glycerophosphoglycerol + H+ + octadecenoate (n-C18:1) | cytosol | 3.1.1.5 | UCY_RS04770 | -

Genes: UCY_RS17660, UCY_RS17040, UCY_RS18390, UCY_RS12310, UCY_RS07535, UCY_RS15615, UCY_RS16020, UCY_RS19080, UCY_RS12465, UCY_RS10205, UCY_RS13005, UCY_RS13850, UCY_RS19215, UCY_RS11100, UCY_RS08770, UCY_RS13855, UCY_RS16740, UCY_RS08245, UCY_RS14690, UCY_RS13740, UCY_RS04770, UCY_RS19240

Subsystem: Glycerophospholipid metabolism